Pathway: Biotin metabolism - Streptococcus suis SS12 (serotype 1/2)
KEGG pathway suo00780
Organism: Streptococcus suis SS12 (serotype 1/2) (Prokaryotes > Bacteria > Bacilli > Streptococcus)
The steps and any description are KEGG's general ones. This genome's genes are matched to them by orthology.
Class: Metabolism > Metabolism of cofactors and vitamins

Biotin (vitamin H or vitamin B7) is the essential cofactor of biotin-dependent carboxylases, such as pyruvate carboxylase and acetyl-CoA carboxylase. Mammals cannot synthesize biotin, while in bacteria, fungi, and plants it is synthesized from pimelate thioester through different pathways. In E. coli and many organisms, pimelate thioester is derived from malonyl-ACP. The pathway starts with the methylation to malonyl-ACP methyl ester, followed by the fatty acid chain elongation cycle to form pimeloyl-ACP methyl ester, which is then demethylated to form pimeloyl-ACP. Pimeloyl-ACP is converted to biotin through the final four steps in the biotin bicyclic ring assembly, which are conserved among biotin-producing organisms. In B. subtilis, biotin is derived from pimeloyl-ACP formed by oxidative cleavage of long-chain acyl-ACPs. Some bacteria synthesize biotin from pimeloyl-CoA derived from pimelate. Biotin is covalently attached to biotin-dependent carboxylase by biotin protein ligase, also known as holocarboxylase synthase in mammals, to form an active holocarboxylase. After degradation of the biotinylated carboxylase into biocytin, it is further degraded by biotinidase to release free biotin, which is recycled in holocarboxylase synthesis. Biotin is catabolized by beta-oxidation of the valeric acid side chain or oxidation of sulfur in the heterocyclic ring.

Pimeloyl-ACP biosynthesis, BioC-BioH pathway, malonyl-ACP => pimeloyl-ACP (module M00572, partly present):
1) Malonyl-[acyl-carrier protein] => Malonyl-[acp] methyl ester. Reaction R09543. No gene is listed for this step.
2) Malonyl-[acp] methyl ester => 3-Ketoglutaryl-[acp] methyl ester. Malonyl-[acp] methyl ester + Malonyl-[acyl-carrier protein] <=> 3-Ketoglutaryl-[acp] methyl ester + CO2 + Acyl-carrier protein (R10115, EC 2.3.1.179). Catalysed by 3-oxoacyl-[acyl-carrier-protein] synthase II: SSU12_1739.
3) 3-Ketoglutaryl-[acp] methyl ester => 3-Hydroxyglutaryl-[acp] methyl ester. 3-Ketoglutaryl-[acp] methyl ester + NADPH + H+ <=> 3-Hydroxyglutaryl-[acp] methyl ester + NADP+ (R10116, EC 1.1.1.100). Catalysed by 3-oxoacyl-[acyl-carrier protein] reductase: fabG (SSU12_1740), fabG (SSU12_1532).
4) 3-Hydroxyglutaryl-[acp] methyl ester => Enoylglutaryl-[acp] methyl ester. 3-Hydroxyglutaryl-[acp] methyl ester <=> Enoylglutaryl-[acp] methyl ester + H2O (R10117, EC 4.2.1.59). Catalysed by 3-hydroxyacyl-[acyl-carrier-protein] dehydratase: SSU12_1737.
5) Enoylglutaryl-[acp] methyl ester => Glutaryl-[acp] methyl ester. Reaction R10118. No gene is listed for this step.
6) Glutaryl-[acp] methyl ester => 3-Ketopimeloyl-[acp] methyl ester. Glutaryl-[acp] methyl ester + Malonyl-[acyl-carrier protein] <=> 3-Ketopimeloyl-[acp] methyl ester + CO2 + Acyl-carrier protein (R10119, EC 2.3.1.179). Catalysed by 3-oxoacyl-[acyl-carrier-protein] synthase II: SSU12_1739.
7) 3-Ketopimeloyl-[acp] methyl ester => 3-Hydroxypimeloyl-[acp] methyl ester. 3-Ketopimeloyl-[acp] methyl ester + NADPH + H+ <=> 3-Hydroxypimeloyl-[acp] methyl ester + NADP+ (R10120, EC 1.1.1.100). Catalysed by 3-oxoacyl-[acyl-carrier protein] reductase: fabG.
8) 3-Hydroxypimeloyl-[acp] methyl ester => Enoylpimeloyl-[acp] methyl ester. 3-Hydroxypimeloyl-[acp] methyl ester <=> Enoylpimeloyl-[acp] methyl ester + H2O (R10121, EC 4.2.1.59). Catalysed by 3-hydroxyacyl-[acyl-carrier-protein] dehydratase: SSU12_1737.
9) Enoylpimeloyl-[acp] methyl ester => Pimeloyl-[acyl-carrier protein] methyl ester. Reaction R10122. No gene is listed for this step.
10) Pimeloyl-[acyl-carrier protein] methyl ester => Pimeloyl-[acyl-carrier protein]. Reaction R09725. No gene is listed for this step.

Further reactions:
Biotin => Biotinyl-5'-AMP. ATP + Biotin <=> Diphosphate + Biotinyl-5'-AMP (R01074, EC 6.3.4.15). Catalysed by BirA family transcriptional regulator, biotin operon repressor / biotin---[acetyl-CoA-carboxylase] ligase: SSU12_1572.
Biotinyl-5'-AMP => Holo-[carboxylase]. Biotinyl-5'-AMP + Apo-[carboxylase] <=> AMP + Holo-[carboxylase] (R05145, EC 6.3.4.15). Catalysed by BirA family transcriptional regulator, biotin operon repressor / biotin---[acetyl-CoA-carboxylase] ligase: SSU12_1572.
